2775506928_genes (wtscott31/megasphaera-mjr8396c-gem): (-)-dehydrodiconiferyl alcohol degradation
Organism: an organism or community that the file does not name
5 reactions and 2 genes.

1. Benzaldehyde:NAD+ oxidoreductase, EC 1.2.1.29
   H2O + NAD + Benzaldehyde <=> 2 H+ + NADH + Benzoate  (cytosol)
   Genes: 2776383028

2. Gentisate aldehyde:NAD+ oxidoreductase, EC 1.2.1.29
   H2O + NAD + Gentisate aldehyde <=> 2 H+ + NADH + Gentisate  (cytosol)
   Genes: 2776383028

3. 4-Hydroxyphenylacetaldehyde:NAD+ oxidoreductase, EC 1.2.1.29
   H2O + NAD + 4-Hydroxyphenylacetaldehyde <=> 2 H+ + NADH + 4-Hydroxyphenylacetate  (cytosol)
   Genes: 2776383028

4. 3,4-Dihydroxyphenylacetaldehyde:NAD+ oxidoreductase, EC 1.2.1.3
   H2O + NAD + Protocatechuatealdehyde <=> 2 H+ + NADH + Homoprotocatechuate  (cytosol)
   Genes: 2776383028 or 2776383276

5. p-cumic aldehyde:NAD+ oxidoreductase, EC 1.2.1.29
   H2O + NAD + Cuminaldehyde <=> 2 H+ + NADH + p-Cumate  (cytosol)
   Genes: 2776383028

Genes: 2776383028, 2776383276